Transport in an organism or community that the file does not name (part 2 of 2)
Subsystem of SRR9220012.asm1 (Gibbons-Lab/2021_microbiome_course_data), a genome-scale metabolic model of an organism or community that the file does not name. It holds 219 reactions and 245 genes.
The model file names no subsystems; reactions are grouped by the subsystem or pathway that their identifiers have in BiGG, VMH, KEGG or MetaCyc, so a group may be only a fragment of its pathway.

- ATP [cytosol] + H2O [cytosol] + Laminaribiose [extracellular space] → ADP [cytosol] + H+ [cytosol] + Laminaribiose [cytosol] + Phosphate [cytosol]. Laminoribiose transport via ABC-transporter, encoded by (k141_23_131 and k141_23_78) or (k141_52_27 and k141_52_28 and k141_52_29).
- ATP [cytosol] + H2O [cytosol] + Lysine-glutamine-glycine tripeptide [extracellular space] → ADP [cytosol] + H+ [cytosol] + Lysine-glutamine-glycine tripeptide [cytosol] + Phosphate [cytosol]. Tripeptide transport, encoded by k141_42_335.
- H+ [extracellular space] + L-Lysine [cytosol] → H+ [cytosol] + L-Lysine [extracellular space]. L lysine transport out via proton antiport reversible, encoded by k141_20_282 or k141_56_31.
- ATP [cytosol] + H2O [cytosol] + Maltoheptaose [extracellular space] → ADP [cytosol] + H+ [cytosol] + Maltoheptaose [cytosol] + Phosphate [cytosol]. MALTHPabc, encoded by k141_26_86 and k141_52_27.
- ATP [cytosol] + H2O [cytosol] + Maltohexaose [extracellular space] → ADP [cytosol] + H+ [cytosol] + Maltohexaose [cytosol] + Phosphate [cytosol]. Maltohexaose transport via ABC system, encoded by k141_26_86 and k141_52_27 and k141_52_28.
- ATP [cytosol] + H2O [cytosol] + Maltotriose [extracellular space] → ADP [cytosol] + H+ [cytosol] + Maltotriose [cytosol] + Phosphate [cytosol]. Maltotriose transport via ABC system (EC 3.6.3), encoded by (k141_52_27 and k141_52_29) or (k141_26_86 and k141_52_27 and k141_52_28) or (k141_52_27 and k141_52_28 and k141_52_29).
- ATP [cytosol] + H2O [cytosol] + Maltose [extracellular space] → ADP [cytosol] + H+ [cytosol] + Maltose [cytosol] + Phosphate [cytosol]. Maltose transport via ABC system (EC 3.6.3.19), encoded by k141_26_85 or k141_26_86 or k141_52_27 or (k141_26_85 and k141_52_28) or (k141_26_86 and k141_52_27) or (k141_52_27 and k141_52_28) or (k141_52_27 and k141_52_29) or (k141_26_84 and k141_26_86 and k141_52_27) or (k141_52_27 and k141_52_28 and k141_52_29).
- Maltose [extracellular space] + Phosphoenolpyruvate [cytosol] → Maltose 6'-phosphate [cytosol] + Pyruvate [cytosol]. Maltose transport via PEP:Pyr PTS, encoded by (k141_10_19 and k141_45_174) or (k141_37_8 and k141_45_174) or (k141_42_349 and k141_45_173).
- H+ [extracellular space] + L-Malate [extracellular space] → H+ [cytosol] + L-Malate [cytosol]. L malate reversible transport via proton symport, encoded by k141_100_158 or k141_20_450 or k141_49_170 or k141_52_135.
- L-Malate [extracellular space] + Sodium [extracellular space] → L-Malate [cytosol] + Sodium [cytosol]. Namalate symporter, encoded by k141_20_450.
- L-Malate [extracellular space] + Sodium [extracellular space] → L-Malate [periplasm] + Sodium [periplasm]. Na+/malate symporter, encoded by k141_49_170.
- D-Mannose [extracellular space] + Phosphoenolpyruvate [cytosol] → D-Mannose 6-phosphate [cytosol] + Pyruvate [cytosol]. D-mannose transport via PEP:Pyr PTS, encoded by k141_54_130 or (k141_0_83 and k141_0_84) or (k141_42_152 and k141_45_174) or (k141_42_152 and k141_54_132) or (k141_42_153 and k141_45_174) or (k141_42_154 and k141_45_174) or (k141_45_174 and k141_59_84) or (k141_0_83 and k141_0_84 and k141_54_64) or (k141_37_8 and k141_45_174 and k141_59_84) or (k141_42_152 and k141_52_14 and k141_54_132) or (k141_42_152 and k141_52_15 and k141_54_133) or (k141_42_152 and k141_42_154 and k141_52_14 and k141_54_132).
- ATP [cytosol] + H2O [cytosol] + Melibiose [extracellular space] → ADP [cytosol] + H+ [cytosol] + Melibiose [cytosol] + Phosphate [cytosol]. Melibiose transport via ABC system (import), encoded by k141_52_27 and k141_52_28 and k141_52_29.
- ATP [cytosol] + H2O [cytosol] + D-Methionine [extracellular space] → ADP [cytosol] + H+ [cytosol] + D-Methionine [cytosol] + Phosphate [cytosol]. D-methionine transport via ABC system, encoded by (k141_16_370 and k141_16_371) or (k141_100_8 and k141_16_370 and k141_16_371) or (k141_16_369 and k141_16_370 and k141_16_371) or (k141_21_76 and k141_42_57 and k141_42_58).
- ATP [cytosol] + H2O [cytosol] + L-Methionine Sulfoxide [extracellular space] → ADP [cytosol] + H+ [cytosol] + L-Methionine Sulfoxide [cytosol] + Phosphate [cytosol]. L-Methionine S-oxide transport via ABC system, encoded by k141_16_370 or (k141_16_369 and k141_16_370).
- ATP [cytosol] + H2O [cytosol] + L-methionine-R-sulfoxide [extracellular space] → ADP [cytosol] + H+ [cytosol] + L-methionine-R-sulfoxide [cytosol] + Phosphate [cytosol]. L-Methionine R-oxide transport via ABC system, encoded by k141_16_370 or (k141_16_369 and k141_16_370).
- ATP [cytosol] + H2O [cytosol] + L methionine R oxide [extracellular space] → ADP [cytosol] + H+ [cytosol] + L methionine R oxide [cytosol] + Phosphate [cytosol]. L methionine R oxide transport via ABC system, encoded by (k141_16_369 and k141_16_370 and k141_16_371) or (k141_21_76 and k141_42_57 and k141_42_58).
- ATP [cytosol] + H2O [cytosol] + L Methionine S oxide [extracellular space] → ADP [cytosol] + H+ [cytosol] + L Methionine S oxide [cytosol] + Phosphate [cytosol]. L methionine S oxide transport via ABC system, encoded by (k141_16_369 and k141_16_370 and k141_16_371) or (k141_21_76 and k141_42_57 and k141_42_58).
- ATP [cytosol] + H2O [cytosol] + L-Methionine [extracellular space] → ADP [cytosol] + H+ [cytosol] + L-Methionine [cytosol] + Phosphate [cytosol]. L-methionine transport via ABC system, encoded by k141_16_370 or k141_35_66 or k141_42_57 or k141_42_58 or k141_55_83 or (k141_16_369 and k141_16_370) or (k141_16_370 and k141_16_371) or (k141_100_8 and k141_16_370 and k141_16_371) or (k141_16_369 and k141_16_370 and k141_16_371) or (k141_21_76 and k141_42_57 and k141_42_58).
- D-Mannitol [extracellular space] + Phosphoenolpyruvate [cytosol] → D-Mannitol 1-phosphate [cytosol] + Pyruvate [cytosol]. Mannitol transport via PEP:Pyr PTS, encoded by (k141_100_89 and k141_45_174) or (k141_100_89 and k141_59_82) or (k141_100_89 and k141_45_174 and k141_59_82).
- ATP [cytosol] + H2O [cytosol] + Methanesulfonate [extracellular space] → ADP [cytosol] + H+ [cytosol] + Methanesulfonate [cytosol] + Phosphate [cytosol]. Methanesulfonate transport via ABC system, encoded by k141_1_11 and k141_35_74.
- 4 H+ [cytosol] + Sodium [cytosol] + NADH [cytosol] + Ubiquinone-8 [cytosol] → 3 H+ [periplasm] + Sodium [periplasm] + NAD+ [cytosol] + Ubiquinol-8 [cytosol]. NADH: quinone oxidoreductas, NQR-type, encoded by k141_42_338.
- 2 H+ [extracellular space] + Sodium [cytosol] → 2 H+ [cytosol] + Sodium [extracellular space]. Sodium proton antiporter (H:NA is 2), encoded by k141_21_106 or k141_26_183.
- H+ [extracellular space] + Nitrate [extracellular space] → H+ [cytosol] + Nitrate [cytosol]. Nitrate transport in via proton symport, encoded by k141_23_61 or k141_45_90.
- H+ [periplasm] + Octadecanoate (n-C18:0) [periplasm] → H+ [cytosol] + Octadecanoate (n-C18:0) [cytosol]. Octadecanoate transport via proton symport, encoded by k141_21_38.
- H+ [periplasm] + Octadecenoate (n-C18:1) [periplasm] → H+ [cytosol] + Octadecenoate (n-C18:1) [cytosol]. Octadecenoate transport via proton symport, encoded by k141_21_38.
- H+ [extracellular space] + L-Phenylalanine [extracellular space] → H+ [cytosol] + L-Phenylalanine [cytosol]. L phenylalanine reversible transport via proton symport, encoded by k141_16_284 or k141_76_4.
- ATP [cytosol] + H2O [cytosol] + Phosphate [extracellular space] → ADP [cytosol] + H+ [cytosol] + 2 Phosphate [cytosol]. Phosphate transport via ABC system (EC 3.6.3.27), encoded by k141_10_57 or k141_10_58 or k141_10_59 or k141_20_379 or (k141_10_57 and k141_10_58) or (k141_10_57 and k141_10_59) or (k141_10_57 and k141_55_82) or (k141_10_57 and k141_10_58 and k141_10_59).
- 3 Sodium [extracellular space] + Phosphate [extracellular space] → 3 Sodium [cytosol] + Phosphate [cytosol]. Phosphate transport in/out via three Na+ symporter, encoded by k141_16_128.
- ATP [cytosol] + H2O [cytosol] + Diphosphate [extracellular space] → ADP [cytosol] + H+ [cytosol] + Phosphate [cytosol] + Diphosphate [cytosol]. Diphosphate transport in via ABC system, encoded by k141_10_57.
- H+ [extracellular space] + Diphosphate [extracellular space] → H+ [cytosol] + Diphosphate [cytosol]. Diphosphate transporter,, encoded by k141_20_379.
- ATP [cytosol] + H2O [cytosol] + Proline-histidine-glutamine tripeptide [extracellular space] → ADP [cytosol] + H+ [cytosol] + Phosphate [cytosol] + Proline-histidine-glutamine tripeptide [cytosol]. Tripeptide Opp3 transport, encoded by k141_23_78 and k141_23_79 and k141_23_80 and k141_23_81 and k141_55_60.
- ATP [cytosol] + H2O [cytosol] + L-Proline [extracellular space] → ADP [cytosol] + H+ [cytosol] + Phosphate [cytosol] + L-Proline [cytosol]. L-proline transport via ABC system, encoded by k141_1_140 or k141_35_66 or k141_42_57 or k141_42_58 or k141_55_83 or k141_59_121 or (k141_20_24 and k141_20_25) or (k141_59_121 and k141_59_122).
- ATP [cytosol] + H2O [cytosol] + Putrescine [extracellular space] → ADP [cytosol] + H+ [cytosol] + Phosphate [cytosol] + Putrescine [cytosol]. Putrescine transport via ABC system (EC 3.6.3.31), encoded by k141_101_38 or k141_103_23 or k141_55_32 or (k141_103_23 and k141_103_25 and k141_103_26) or (k141_103_23 and k141_103_24 and k141_103_25 and k141_55_33) or (k141_103_23 and k141_103_25 and k141_103_26 and k141_55_31) or (k141_103_26 and k141_55_30 and k141_55_31 and k141_55_32).
- Agmatine [periplasm] + Putrescine [cytosol] ⇌ Agmatine [cytosol] + Putrescine [periplasm]. Agmatine/putrescine antiporter (periplasm), encoded by k141_93_8.
- H+ [extracellular space] + Riboflavin C17H20N4O6 [extracellular space] → H+ [cytosol] + Riboflavin C17H20N4O6 [cytosol]. Riboflavin transport in via proton symport, encoded by k141_20_291.
- ATP [cytosol] + H2O [cytosol] + L-Rhamnose [extracellular space] → ADP [cytosol] + H+ [cytosol] + Phosphate [cytosol] + L-Rhamnose [cytosol]. L-rhamnose transport (ATP-dependent), encoded by k141_100_143 and k141_100_144 and k141_23_80.
- Phosphoenolpyruvate [cytosol] + Salicin [extracellular space] → Pyruvate [cytosol] + Salicin 6-phosphate [cytosol]. Salicin transport via PEP:Pyr PTS, encoded by k141_45_174 or (k141_20_57 and k141_45_174).
- ATP [cytosol] + H2O [cytosol] + Serine-glutamine-glycine tripeptide [extracellular space] → ADP [cytosol] + H+ [cytosol] + Phosphate [cytosol] + Serine-glutamine-glycine tripeptide [cytosol]. Tripeptide transport, encoded by k141_42_335 or (k141_23_78 and k141_23_79 and k141_23_80 and k141_23_81 and k141_55_60).
- ATP [cytosol] + H2O [cytosol] + L-Serine [periplasm] → ADP [cytosol] + H+ [cytosol] + Phosphate [cytosol] + L-Serine [cytosol]. L-serine transport via ABC system (periplasm), encoded by k141_26_80 and k141_26_81 and k141_26_82.
- H+ [extracellular space] + L-Serine [extracellular space] → H+ [cytosol] + L-Serine [cytosol]. L serine reversible transport via proton symport, encoded by k141_20_141 or k141_51_2 or k141_59_95 or k141_76_4.
- H+ [extracellular space] + Shikimate [extracellular space] → H+ [cytosol] + Shikimate [cytosol]. SKMt2, encoded by k141_100_168.
- ATP [cytosol] + H2O [cytosol] + Iron bound extracellular staphyloferrin A [extracellular space] → ADP [cytosol] + Fe2+ [cytosol] + H+ [cytosol] + Phosphate [cytosol] + Staphyloferrin A [cytosol]. Siderophore Mediated Iron Acquisition: Staphyloferrin B transport via ABC, encoded by k141_49_7 and k141_88_4 and k141_88_5 and k141_88_6.
- ATP [cytosol] + H2O [cytosol] + Staphyloferrin A [cytosol] → ADP [cytosol] + H+ [cytosol] + Phosphate [cytosol] + Staphyloferrin A [extracellular space]. Siderophore Mediated Iron Acquisition: Staphyloferrin A export, encoded by k141_20_416 and k141_49_7 and k141_49_9.
- H+ [extracellular space] + Sulfate [extracellular space] → H+ [cytosol] + Sulfate [cytosol]. Sulfate transport in via proton symport, encoded by k141_23_42.
- ATP [cytosol] + H2O [cytosol] + Spermidine [extracellular space] → ADP [cytosol] + H+ [cytosol] + Phosphate [cytosol] + Spermidine [cytosol]. Spermidine transport via ABC system (EC 3.6.3.31), encoded by k141_103_23 or k141_103_25 or (k141_103_23 and k141_103_25 and k141_103_26) or (k141_103_23 and k141_103_24 and k141_103_25 and k141_55_33) or (k141_103_23 and k141_103_25 and k141_103_26 and k141_55_31) or (k141_103_26 and k141_55_30 and k141_55_31 and k141_55_32).
- ATP [cytosol] + H2O [cytosol] + Sucrose [periplasm] → ADP [cytosol] + H+ [cytosol] + Phosphate [cytosol] + Sucrose [cytosol]. Sucrose ABC transporter (periplasm), encoded by k141_52_28 and k141_52_30.
- Phosphoenolpyruvate [cytosol] + Sucrose [extracellular space] → Pyruvate [cytosol] + Sucrose 6-phosphate [cytosol]. Sucrose transport via PEP:Pyr PTS, encoded by k141_16_10 or k141_45_174 or (k141_16_10 and k141_45_174) or (k141_45_162 and k141_45_174).
- ATP [cytosol] + H2O [cytosol] + Sulfoacetate [extracellular space] → ADP [cytosol] + H+ [cytosol] + Phosphate [cytosol] + Sulfoacetate [cytosol]. Sulfoacetate transport via ABC system, encoded by k141_1_11 and k141_35_74.
- ATP [cytosol] + H2O [cytosol] + Sulfate [extracellular space] → ADP [cytosol] + H+ [cytosol] + Phosphate [cytosol] + Sulfate [cytosol]. Sulfate transport via ABC system (EC 3.6.3.25), encoded by k141_45_169 or (k141_16_241 and k141_45_168) or (k141_16_241 and k141_49_164) or (k141_45_168 and k141_49_165) or (k141_49_164 and k141_49_165) or (k141_0_48 and k141_45_167 and k141_45_168 and k141_45_169).
- Sulfur [extracellular space] ⇌ Sulfur [cytosol]. Sulfur diffusion, spontaneous (no gene).
- Succinate [cytosol] + L-tartrate [extracellular space] ⇌ Succinate [extracellular space] + L-tartrate [cytosol]. Tartrate/succinate antiporter, encoded by k141_16_119.
- ATP [cytosol] + H2O [cytosol] + Taurine [extracellular space] → ADP [cytosol] + H+ [cytosol] + Phosphate [cytosol] + Taurine [cytosol]. Taurine transport via ABC system (EC 3.6.3.36), encoded by k141_1_10 or k141_1_11 or k141_1_12 or (k141_1_11 and k141_35_74) or (k141_35_72 and k141_35_74 and k141_35_75).
- H+ [extracellular space] + Thymidine [extracellular space] → H+ [cytosol] + Thymidine [cytosol]. Thymidine transport in via proton symport, encoded by k141_21_5 or k141_59_87 or k141_59_90.
- ATP [cytosol] + H2O [cytosol] + Thiamin [extracellular space] → ADP [cytosol] + H+ [cytosol] + Phosphate [cytosol] + Thiamin [cytosol]. Thiamine transport via ABC system, encoded by k141_55_72.
- H+ [extracellular space] + L-Threonine [extracellular space] → H+ [cytosol] + L-Threonine [cytosol]. L threonine reversible transport via proton symport, encoded by k141_76_4.
- ATP [cytosol] + H2O [cytosol] + Trehalose [extracellular space] → ADP [cytosol] + H+ [cytosol] + Phosphate [cytosol] + Trehalose [cytosol]. Trehalose  transport via ABC system, encoded by (k141_26_86 and k141_52_27) or (k141_52_27 and k141_52_29).
- Phosphoenolpyruvate [cytosol] + Trehalose [extracellular space] → Pyruvate [cytosol] + Alpha,alpha'-Trehalose 6-phosphate [cytosol]. Trehalose transport via PEP:Pyr PTS (EC 2.7.1.69), encoded by (k141_103_49 and k141_42_349) or (k141_16_10 and k141_45_174) or (k141_20_57 and k141_45_174).
- H+ [extracellular space] + L-Tryptophan [extracellular space] → H+ [cytosol] + L-Tryptophan [cytosol]. L tryptophan reversible transport via proton symport, encoded by k141_16_284 or k141_76_4.
- ATP [cytosol] + H2O [cytosol] + Thiosulfate [extracellular space] → ADP [cytosol] + H+ [cytosol] + Phosphate [cytosol] + Thiosulfate [cytosol]. Thiosulfate transport via ABC system (EC 3.6.3.25), encoded by (k141_16_241 and k141_45_168) or (k141_16_241 and k141_49_164) or (k141_45_168 and k141_49_165) or (k141_49_164 and k141_49_165) or (k141_0_48 and k141_45_167 and k141_45_168 and k141_45_169).
- H+ [periplasm] + Tetradecanoate (n-C14:0) [periplasm] → H+ [cytosol] + Tetradecanoate (n-C14:0) [cytosol]. Tetradecanoate transport via proton symport, encoded by k141_21_37.
- H+ [extracellular space] + Tetracycline [cytosol] → H+ [cytosol] + Tetracycline [extracellular space]. Tetracyline/H+ Antiport, encoded by k141_103_98.
- H+ [extracellular space] + L-Tyrosine [extracellular space] → H+ [cytosol] + L-Tyrosine [cytosol]. L tyrosine reversible transport via proton symport, encoded by k141_16_284 or k141_76_4.
- H+ [extracellular space] + Urate [extracellular space] → H+ [cytosol] + Urate [cytosol]. Urate permease, encoded by k141_20_245.
- H+ [extracellular space] + Uracil [extracellular space] → H+ [cytosol] + Uracil [cytosol]. Uracil transport in via proton symport, encoded by k141_1_154 or k141_20_245 or k141_35_18 or k141_45_85.
- ATP [cytosol] + H2O [cytosol] + L-Valine [extracellular space] → ADP [cytosol] + H+ [cytosol] + Phosphate [cytosol] + L-Valine [cytosol]. L-valine transport via ABC system, encoded by k141_35_66 or k141_42_57 or k141_42_58 or k141_55_83 or (k141_26_79 and k141_26_80 and k141_26_81 and k141_26_82).
- H+ [extracellular space] + L-Valine [extracellular space] → H+ [cytosol] + L-Valine [cytosol]. L valine reversible transport via proton symport, encoded by k141_1_41.
- H+ [extracellular space] + Xanthine [extracellular space] → H+ [cytosol] + Xanthine [cytosol]. Xanthine transport in via proton symport, encoded by k141_100_14 or k141_20_240 or k141_20_245.
- ATP [cytosol] + H2O [cytosol] + Xylotriose [extracellular space] → ADP [cytosol] + H+ [cytosol] + Phosphate [cytosol] + Xylotriose [cytosol]. Xylotriose ABC transport, encoded by k141_23_131.
- ATP [cytosol] + H2O [cytosol] + Xylan (4 backbone units, 1 glcur side chain) [extracellular space] → ADP [cytosol] + H+ [cytosol] + Phosphate [cytosol] + Xylan (4 backbone units, 1 glcur side chain) [cytosol]. Oligo-xylan ABC transport, encoded by k141_23_131 or (k141_100_143 and k141_100_144 and k141_23_132 and k141_23_80 and k141_59_72).
- ATP [cytosol] + H2O [cytosol] + Xylobiose [extracellular space] → ADP [cytosol] + H+ [cytosol] + Phosphate [cytosol] + Xylobiose [cytosol]. Xylobiose ABC transport, encoded by k141_23_131.
- ATP [cytosol] + H2O [cytosol] + D-Xylose [extracellular space] → ADP [cytosol] + H+ [cytosol] + Phosphate [cytosol] + D-Xylose [cytosol]. D-xylose transport via ABC system, encoded by k141_23_131 or (k141_10_85 and k141_10_86) or (k141_100_143 and k141_100_144 and k141_23_132 and k141_23_80 and k141_59_72).
- H+ [extracellular space] + D-Xylose [extracellular space] → H+ [cytosol] + D-Xylose [cytosol]. D-xylose transport in via proton symport, encoded by k141_20_184 or k141_20_307.
- Folate [extracellular space] → Folate [cytosol]. Facilitated diffusion, encoded by k141_20_291.
- R Acetoin [extracellular space] + ATP [cytosol] + H2O [cytosol] → R Acetoin [cytosol] + ADP [cytosol] + H+ [cytosol] + Phosphate [cytosol]. Acetoin transport via ABC system, encoded by k141_103_33 or (k141_103_33 and k141_49_250).
- R Acetoin [cytosol] + ATP [cytosol] + H2O [cytosol] → R Acetoin [extracellular space] + ADP [cytosol] + H+ [cytosol] + Phosphate [cytosol]. Acetoin efflux  via ABC system, encoded by k141_103_33 and k141_49_250.
- L-Arginine [extracellular space] + L Ornithine [cytosol] ⇌ L-Arginine [cytosol] + L Ornithine [extracellular space]. Arginineornithine antiporter, encoded by k141_7_4.
- H+ [extracellular space] + L Ornithine [extracellular space] → H+ [cytosol] + L Ornithine [cytosol]. Ornithine transport in via proton symport, encoded by k141_42_365.
- Cadmium [cytosol] + H+ [extracellular space] + Potassium [extracellular space] → Cadmium [extracellular space] + H+ [cytosol] + Potassium [cytosol]. Cadminum transport out via antiport, encoded by k141_49_152.
- Potassium [extracellular space] ⇌ Potassium [cytosol]. Potassium transport via uniport (facilitated diffusion), encoded by k141_23_85.
- Potassium [cytosol] + Sodium [extracellular space] → Potassium [extracellular space] + Sodium [cytosol]. NAKtr, encoded by k141_1_120.
- ATP [cytosol] + H2O [cytosol] + Potassium [extracellular space] → ADP [cytosol] + H+ [cytosol] + Potassium [cytosol] + Phosphate [cytosol]. Potassium ABC transporter (EC 3.6.3.10, 3.6.3.12), encoded by k141_49_101 or k141_49_102 or (k141_49_101 and k141_49_102) or (k141_49_100 and k141_49_101 and k141_49_102).
- Potassium [cytosol] + Ammonium [extracellular space] → Potassium [extracellular space] + Ammonium [cytosol]. Ammonium transport out via K+ antiport, encoded by k141_1_94.
- H+ [extracellular space] + Potassium [extracellular space] + Zinc [cytosol] → H+ [cytosol] + Potassium [cytosol] + Zinc [extracellular space]. Zinc transport out via antiport, encoded by k141_49_152.
- ATP [cytosol] + H2O [cytosol] + Zinc [extracellular space] → ADP [cytosol] + H+ [cytosol] + Phosphate [cytosol] + Zinc [cytosol]. Zinc transport via ABC system (EC 3.6.3.5), encoded by k141_26_67 or k141_41_7 or (k141_41_5 and k141_42_110) or (k141_42_109 and k141_42_110) or (k141_42_110 and k141_42_6) or (k141_41_5 and k141_42_110 and k141_42_111) or (k141_20_343 and k141_26_56 and k141_26_57 and k141_26_58 and k141_26_59).
- ATP [cytosol] + Choline [extracellular space] + H2O [cytosol] → ADP [cytosol] + Choline [cytosol] + H+ [cytosol] + Phosphate [cytosol]. Choline transport via ABC system, encoded by k141_59_121 or (k141_59_119 and k141_59_121) or (k141_59_121 and k141_59_122) or (k141_20_24 and k141_59_119 and k141_59_121).
- ATP [cytosol] + Choline [cytosol] + H2O [cytosol] → ADP [cytosol] + Choline [extracellular space] + H+ [cytosol] + Phosphate [cytosol]. T00114b, encoded by k141_59_121.
- Co2+ [cytosol] ⇌ Co2+ [extracellular space]. Cobalt (Co+2) transport via diffusion (extracellular to cytoplasm), encoded by k141_0_45 or k141_56_23.
- ATP [cytosol] + Co2+ [extracellular space] + H2O [cytosol] → ADP [cytosol] + Co2+ [cytosol] + H+ [cytosol] + Phosphate [cytosol]. Cobalt transport via ABC system, encoded by k141_20_291 or k141_55_72 or k141_59_41 or (k141_20_343 and k141_26_56 and k141_26_57 and k141_26_58 and k141_26_59).
- ATP [cytosol] + Copper [extracellular space] + H2O [cytosol] → ADP [cytosol] + Copper [cytosol] + H+ [cytosol] + Phosphate [cytosol]. Copper transport via ABC system (EC 3.6.3.4), encoded by k141_1_125.
- ATP [cytosol] + Copper [cytosol] + H2O [cytosol] → ADP [cytosol] + Copper [extracellular space] + H+ [cytosol] + Phosphate [cytosol]. Copper export via ATPase (EC 3.6.3.4), encoded by k141_1_125.
- L-Lactate [extracellular space] ⇌ L-Lactate [cytosol]. LACLt2, encoded by k141_100_82.
- H+ [extracellular space] + L-Lactate [cytosol] → H+ [cytosol] + L-Lactate [extracellular space]. L LACt3, encoded by k141_43_19.
- ATP [cytosol] + H2O [cytosol] + Magnesium [extracellular space] → ADP [cytosol] + H+ [cytosol] + Magnesium [cytosol] + Phosphate [cytosol]. Magnesium transport via ABC system (EC 3.6.3.2), encoded by k141_16_12.
- Magnesium [cytosol] ⇌ Magnesium [extracellular space]. Magnesium transport in/out via permease (no H+), encoded by k141_0_45 or k141_26_12 or k141_56_23.
- ATP [cytosol] + H2O [cytosol] + Manganese [extracellular space] → ADP [cytosol] + H+ [cytosol] + Manganese [cytosol] + Phosphate [cytosol]. Manganese transport via ABC system (EC 3.6.3.35), encoded by k141_41_7 or k141_52_53 or (k141_41_6 and k141_41_7) or (k141_41_5 and k141_41_8 and k141_49_160) or (k141_41_6 and k141_41_8 and k141_42_110).
- ATP [cytosol] + H2O [cytosol] + Manganese [cytosol] → ADP [cytosol] + H+ [cytosol] + Manganese [extracellular space] + Phosphate [cytosol]. T0034b (EC 3.6.3.35), encoded by k141_42_109.
- H+ [extracellular space] + Manganese [extracellular space] → H+ [cytosol] + Manganese [cytosol]. Manganese transport in via proton symport, encoded by k141_21_6.
- 2 H+ [extracellular space] + Manganese [cytosol] → 2 H+ [cytosol] + Manganese [extracellular space]. Mn2t, encoded by k141_21_6.
- ATP [cytosol] + H2O [cytosol] + Molybdate [extracellular space] → ADP [cytosol] + H+ [cytosol] + Molybdate [cytosol] + Phosphate [cytosol]. Molybdate transport via ABC system (EC 3.6.3.29), encoded by k141_49_164 or k141_49_165 or (k141_16_241 and k141_45_168) or (k141_16_241 and k141_49_164) or (k141_42_260 and k141_49_164) or (k141_45_168 and k141_49_165) or (k141_49_163 and k141_49_164) or (k141_49_164 and k141_49_165) or (k141_49_163 and k141_49_164 and k141_49_165).
- ATP [cytosol] + H2O [cytosol] + Molybdate [cytosol] → ADP [cytosol] + H+ [cytosol] + Molybdate [extracellular space] + Phosphate [cytosol]. T06232b (EC 3.6.3.29), encoded by k141_42_260 and k141_49_164.
- ATP [cytosol] + H2O [cytosol] + Nickel [extracellular space] → ADP [cytosol] + H+ [cytosol] + Nickel [cytosol] + Phosphate [cytosol]. Nickel transport via ABC system (EC 3.6.3.24), encoded by k141_16_371 or (k141_23_132 and k141_26_57 and k141_59_72) or (k141_26_56 and k141_26_57 and k141_26_59 and k141_55_58) or (k141_20_343 and k141_26_56 and k141_26_57 and k141_26_58 and k141_26_59).
- Nickel [cytosol] ⇌ Nickel [extracellular space]. Nickel transport in/out via permease(noH+), encoded by k141_56_23.
- H+ [extracellular space] + Nitrite [extracellular space] → H+ [cytosol] + Nitrite [cytosol]. Nitrite transport in via proton symport, reversible, encoded by k141_23_61 or k141_26_166 or k141_45_90.
- H+ [extracellular space] + Nitrite [cytosol] → H+ [cytosol] + Nitrite [extracellular space]. Nitrite transport out via proton antiport, encoded by k141_26_166.
- ATP [cytosol] + H2O [cytosol] + D-Ribose [extracellular space] → ADP [cytosol] + H+ [cytosol] + Phosphate [cytosol] + D-Ribose [cytosol]. D-ribose transport via ABC system (EC 3.6.3.17), encoded by k141_26_85 or (k141_10_85 and k141_10_86) or (k141_26_86 and k141_52_27) or (k141_100_119 and k141_10_86 and k141_52_84) or (k141_10_85 and k141_10_86 and k141_10_87) or (k141_26_84 and k141_26_86 and k141_52_27) or (k141_10_84 and k141_10_85 and k141_10_86 and k141_10_87).
- ATP [cytosol] + H2O [cytosol] + D-Ribose [cytosol] → ADP [cytosol] + H+ [cytosol] + Phosphate [cytosol] + D-Ribose [extracellular space]. D ribose transport out via ABC system, encoded by k141_10_84 and k141_10_85 and k141_10_86 and k141_10_87.